Pentose phosphate pathway in Ruminococcus gauvreauii DSM 19829
Subsystem of . (ModelSEED/MicrobiomeNotebooks), a genome-scale metabolic model of Ruminococcus gauvreauii DSM 19829. It holds 15 reactions and 21 genes.
The model file names no subsystems; reactions are grouped by the subsystem or pathway that their identifiers have in BiGG, VMH, KEGG or MetaCyc, so a group may be only a fragment of its pathway.

1. beta-D-Glucose:NAD+ 1-oxoreductase (rxn01108_c0), EC 1.1.1.118, 1.1.1.47
   NAD + beta-D-Glucose <=> NADH + H+ + Gluconolactone  (cytosol)
   Genes: DBGIOG_12885 or DBGIOG_15815

2. beta-D-Glucose:NADP+ 1-oxoreductase (rxn01109_c0), EC 1.1.1.119, 1.1.1.47
   NADP + beta-D-Glucose <=> NADPH + H+ + Gluconolactone  (cytosol)
   Genes: DBGIOG_12885 or DBGIOG_15815

3. D-Glucono-1,5-lactone lactonohydrolase (rxn01107_c0), EC 3.1.1.17
   H2O + Gluconolactone => H+ + GLCN  (cytosol)
   Genes: DBGIOG_13010 or DBGIOG_13100

4. D-glucose:NADP+ 1-oxidoreductase (rxn04945_c0), EC 1.1.1.119, 1.1.1.360
   NADP + D-Glucose <=> NADPH + H+ + Gluconolactone  (cytosol)
   Genes: DBGIOG_12885 or DBGIOG_15815

5. ATP:D-ribose 5-phosphotransferase (rxn00772_c0), EC 2.7.1.15
   ATP + D-Ribose => ADP + H+ + ribose-5-phosphate  (cytosol)
   Genes: DBGIOG_08750 or DBGIOG_08835 or DBGIOG_15935

6. D-ribose-5-phosphate aldose-ketose-isomerase (rxn00777_c0), EC 5.3.1.6
   ribose-5-phosphate <=> D-Ribulose5-phosphate  (cytosol)
   Genes: DBGIOG_02625 or DBGIOG_18920

7. D-Ribulose-5-phosphate 3-epimerase (rxn01116_c0), EC 5.1.3.1
   D-Ribulose5-phosphate <=> D-Xylulose5-phosphate  (cytosol)
   Genes: DBGIOG_14065

8. Sedoheptulose-7-phosphate:D-glyceraldehyde-3-phosphate glycolaldehyde transferase (rxn01200_c0), EC 2.2.1.1
   Glyceraldehyde3-phosphate + Sedoheptulose7-phosphate <=> ribose-5-phosphate + D-Xylulose5-phosphate  (cytosol)
   Genes: DBGIOG_09665 or DBGIOG_09670 or DBGIOG_14475 or DBGIOG_16975 or DBGIOG_16980 or DBGIOG_09670 or DBGIOG_14480 or DBGIOG_16980 or DBGIOG_09665 or DBGIOG_14475 or DBGIOG_16975

9. ATP:D-ribose-5-phosphate diphosphotransferase (rxn00770_c0), EC 2.7.6.1
   ATP + ribose-5-phosphate <=> AMP + H+ + PRPP  (cytosol)
   Genes: DBGIOG_01560 or DBGIOG_05275

10. D-Ribose 1,5-phosphomutase (rxn00778_c0), EC 5.4.2.2, 5.4.2.7
   Ribose 1-phosphate <=> ribose-5-phosphate  (cytosol)
   Genes: DBGIOG_08995

11. 6-Phospho-D-glucono-1,5-lactone lactonohydrolase (rxn01476_c0), EC 3.1.1.31
   H2O + 6-phospho-D-glucono-1-5-lactone => H+ + 6-Phospho-D-gluconate  (cytosol)
   Genes: DBGIOG_01890

12. 2-Deoxy-D-ribose 1-phosphate 1,5-phosphomutase (rxn01986_c0), EC 5.4.2.7
   deoxyribose-1-phosphate <=> deoxyribose-5-phosphate  (cytosol)
   Genes: DBGIOG_08995

13. 2-deoxy-D-ribose-5-phosphate acetaldehyde-lyase (D-glyceraldehyde-3-phosphate-forming) (rxn00784_c0), EC 4.1.2.4
   deoxyribose-5-phosphate <=> Acetaldehyde + Glyceraldehyde3-phosphate  (cytosol)
   Genes: DBGIOG_08990

14. Deoxyribokinase (rxn01987_c0), EC 2.7.1.15
   ADP + H+ + deoxyribose-5-phosphate <=> ATP + Thyminose  (cytosol)
   Genes: DBGIOG_08750 or DBGIOG_08835 or DBGIOG_15935

15. sedoheptulose-7-phosphate:D-glyceraldehyde-3-phosphate glyceronetransferase (rxn01333_c0), EC 2.2.1.2
   D-fructose-6-phosphate + D-Erythrose4-phosphate => Glyceraldehyde3-phosphate + Sedoheptulose7-phosphate  (cytosol)

Genes: DBGIOG_12885, DBGIOG_15815, DBGIOG_02625, DBGIOG_18920, DBGIOG_08750, DBGIOG_08835, DBGIOG_15935, DBGIOG_14065, DBGIOG_01890, DBGIOG_08995, DBGIOG_08990, DBGIOG_01560, DBGIOG_05275, DBGIOG_09665, DBGIOG_09670, DBGIOG_14475, DBGIOG_16975, DBGIOG_16980, DBGIOG_14480, DBGIOG_13010, DBGIOG_13100